Lactobacillus rhamnosus CRL1505 (Tjmoutinho/Lactobacillus): Fructose and mannose metabolism
Organism: Lacticaseibacillus rhamnosus
9 reactions and 20 genes.
The model file names no subsystems; reactions are grouped by the subsystem or pathway that their identifiers have in BiGG, VMH, KEGG or MetaCyc, so a group may be only a fragment of its pathway.

1. rxn02313, EC 1.1.1.-
   NADPH + H+ + L-Sorbose 1P <=> NADP + Sorbitol 6-phosphate  (cytosol)
   Genes: 1286405_._4_._peg_._2462

2. ATP:6-deoxy-L-galactose 1-phosphotransferase, EC 2.7.1.52
   ATP + L-Fucose <=> ADP + H+ + L-Fucose 1-phosphate  (cytosol)
   Genes: 1286405_._4_._peg_._484

3. ATP:D-fructose 1-phosphotransferase, EC 2.7.1.3
   ATP + D-Fructose <=> ADP + H+ + D-fructose-1-phosphate  (cytosol)
   Genes: 1286405_._4_._peg_._1097

4. ATP:D-fructose-1-phosphate 6-phosphotransferase, EC 2.7.1.56
   ATP + D-fructose-1-phosphate <=> ADP + H+ + D-fructose-1,6-bisphosphate  (cytosol)
   Genes: ((1286405_._4_._peg_._1773 or 1286405_._4_._peg_._2702) and 1286405_._4_._peg_._484) or (1286405_._4_._peg_._2689 or 1286405_._4_._peg_._2980)

5. D-Fructose 1-phosphate D-glyceraldehyde-3-phosphate-lyase, EC 4.1.2.13
   D-fructose-1-phosphate <=> Glycerone-phosphate + D-Glyceraldehyde  (cytosol)
   Genes: 1286405_._4_._peg_._2233 or 1286405_._4_._peg_._2469 or 1286405_._4_._peg_._2506 or 1286405_._4_._peg_._2577

6. L-Rhamnulose-1-phosphate lactaldehyde-lyase, EC 4.1.2.19
   L-Rhamnulose 1-phosphate <=> Glycerone-phosphate + L-Lactaldehyde  (cytosol)
   Genes: (1286405_._4_._peg_._1112 or 1286405_._4_._peg_._1791 or 1286405_._4_._peg_._3014) or 1286405_._4_._peg_._2246

7. L-Rhamnose ketol-isomerase, EC 5.3.1.14
   L-Rhamnose <=> L-Rhamnulose  (cytosol)
   Genes: (1286405_._4_._peg_._1792 or 1286405_._4_._peg_._3015) or (1286405_._4_._peg_._1792 or 1286405_._4_._peg_._3015)

8. ATP:L-rhamnulose 1-phosphotransferase, EC 2.7.1.5
   ATP + L-Rhamnulose <=> ADP + H+ + L-Rhamnulose 1-phosphate  (cytosol)
   Genes: 1286405_._4_._peg_._1794 or 1286405_._4_._peg_._2455

9. D-Mannose 6-phosphate 1,6-phosphomutase, EC 5.4.2.8
   D-mannose-6-phosphate <=> D-Mannose1-phosphate  (cytosol)
   Genes: 1286405_._4_._peg_._84

Genes: 1286405_._4_._peg_._1773, 1286405_._4_._peg_._2702, 1286405_._4_._peg_._484, 1286405_._4_._peg_._2689, 1286405_._4_._peg_._2980, 1286405_._4_._peg_._1794, 1286405_._4_._peg_._2455, 1286405_._4_._peg_._2462, 1286405_._4_._peg_._1097, 1286405_._4_._peg_._2233, 1286405_._4_._peg_._2469, 1286405_._4_._peg_._2506, 1286405_._4_._peg_._2577, 1286405_._4_._peg_._1792, 1286405_._4_._peg_._3015, 1286405_._4_._peg_._1112, 1286405_._4_._peg_._1791, 1286405_._4_._peg_._3014, 1286405_._4_._peg_._2246, 1286405_._4_._peg_._84